One subsystem of KBase model GCF_000014805.1, a genome-scale metabolic model of Aeromonas hydrophila subsp. hydrophila ATCC 7966: 5 reactions and 5 genes.
The model file names no subsystems; reactions are grouped by the subsystem or pathway that their identifiers have in BiGG, VMH, KEGG or MetaCyc, so a group may be only a fragment of its pathway.

- H2O + LACT ⇌ D-Glucose + Galactose in the cytosol. Lactose galactohydrolase (EC 3.2.1.108, 3.2.1.23), encoded by AHA_RS20715 [AHA_4101].
- Maltose + Maltohexaose ⇌ D-Glucose + Maltoheptaose in the cytosol. Amylomaltase (maltohexaose) (EC 2.4.1.25), encoded by malQ [AHA_3617].
- Acetyl-CoA + Maltose → CoA + Acetyl-maltose in the cytosol. Acetyl-CoA:maltose O-acetyltransferase (EC 2.3.1.79), encoded by AHA_RS03025 [AHA_0602].
- NAD + D-mannitol-1-phosphate ⇌ NADH + H+ + D-fructose-6-phosphate in the cytosol. D-Mannitol-1-phosphate:NAD+ 5-oxidoreductase (EC 1.1.1.17), encoded by AHA_RS02755 [AHA_0550].
- H2O + Arbutin-6P ⇌ D-glucose-6-phosphate + Quinol in the cytosol. Arbutin 6-phosphate glucohydrolase (EC 3.2.1.86), encoded by AHA_RS10600 [AHA_2091].

Subsystem: Alternate Carbon Metabolism